AGORA2 Blautia nov ERR2221143: Arginine and proline metabolism
Organism: Blautia nov ERR2221143
18 reactions and 30 genes.

- 5-Deoxyadenosine + H2O => 5-deoxyribose + Adenine in the cytosol. 5-deoxyadenosine nuclosidase, no gene assigned.
- N(2)-acetyl-L-ornithine + 2-Oxoglutarate <=> 2-acetamido-5-oxopentanoate + L-glutamate in the cytosol. acetylornithine transaminase (EC 2.6.1.11), encoded by ERR2221143.contigs.RAST.CDS.1499 or ERR2221143.contigs.RAST.CDS.93.
- ATP + L-glutamate => ADP + L-Glutamate 5-phosphate in the cytosol. glutamate 5-kinase (EC 2.7.2.11), encoded by ERR2221143.contigs.RAST.CDS.3143.
- L-Glutamate 5-phosphate + H+ + NADPH <=> L-Glutamate 5-semialdehyde + NADP+ + phosphate in the cytosol. Glutamate-5-semialdehyde dehydrogenase, reversible (EC 1.2.1.41), encoded by ERR2221143.contigs.RAST.CDS.3146.
- N(2)-acetyl-L-ornithine + L-glutamate <=> N-acetyl-L-glutamate(2-) + Ornithine in the cytosol. ornithine transacetylase (EC 2.3.1.35), encoded by ERR2221143.contigs.RAST.CDS.1497.
- N-acetyl-L-glutamate(2-) + ATP => N-acetyl-L-gamma-glutamyl phosphate(3-) + ADP in the cytosol. acetylglutamate kinase (EC 2.7.2.8), encoded by ERR2221143.contigs.RAST.CDS.1498.
- Allophanate + H2O + 3 H+ => 2 CO2 + 2 Ammonium in the cytosol. allophanate hydrolase (EC 3.5.1.54), encoded by ERR2221143.contigs.RAST.CDS.2210 and ERR2221143.contigs.RAST.CDS.2211.
- L-arginine + H+ => agmatinium(2+) + CO2 in the cytosol. arginine decarboxylase (EC 4.1.1.19), encoded by ERR2221143.contigs.RAST.CDS.913 or ERR2221143.contigs.RAST.CDS.1635.
- agmatinium(2+) + H2O => Putrescine + Urea in the cytosol. agmatinase (EC 3.5.3.11), encoded by ERR2221143.contigs.RAST.CDS.1633.
- H2O + 2 H+ + Urea => CO2 + 2 Ammonium in the cytosol. urease (EC 3.5.1.5), encoded by (ERR2221143.contigs.RAST.CDS.1360 and ERR2221143.contigs.RAST.CDS.1361 and ERR2221143.contigs.RAST.CDS.1362) or (ERR2221143.contigs.RAST.CDS.1366 and ERR2221143.contigs.RAST.CDS.1365 and ERR2221143.contigs.RAST.CDS.1367 and ERR2221143.contigs.RAST.CDS.1364).
- ATP + CO2 + Ammonium <=> ADP + Carbamoyl phosphate + 2 H+ in the cytosol. Carbamate kinase (EC 2.7.2.2), encoded by ERR2221143.contigs.RAST.CDS.1548 or ERR2221143.contigs.RAST.CDS.1754.
- 2-Oxoglutarate + erythro-4-hydroxy-L-glutamate(1-) => 4-hydroxy-2-oxoglutarate(2-) + L-glutamate in the cytosol. L-Erythro-4-Hydroxyglutamate:2-Oxoglutarate Aminotransferase (EC 2.6.1.1), encoded by ERR2221143.contigs.RAST.CDS.2168 or ERR2221143.contigs.RAST.CDS.1065 or ERR2221143.contigs.RAST.CDS.1429.
- 4-hydroxy-2-oxoglutarate(2-) <=> glyoxylate + Pyruvate in the cytosol. 2-dehydro-3-deoxy-phosphogluconate aldolase (EC 4.1.2.14), encoded by ERR2221143.contigs.RAST.CDS.2994 and ERR2221143.contigs.RAST.CDS.2994.
- 5-Methylthioadenosine + H2O => 5-Methylthio-D-ribose + Adenine in the cytosol. methylthioadenosine nucleosidase (EC 3.2.2.16), encoded by (ERR2221143.contigs.RAST.CDS.1404 or ERR2221143.contigs.RAST.CDS.2505 or ERR2221143.contigs.RAST.CDS.3048) and (ERR2221143.contigs.RAST.CDS.1404 or ERR2221143.contigs.RAST.CDS.2505 or ERR2221143.contigs.RAST.CDS.3048).
- 5-Methylthio-D-ribose + ATP => 5-Methylthio-5-deoxy-D-ribose 1-phosphate + ADP + H+ in the cytosol. 5-methylthioribose kinase (EC 2.7.1.100), encoded by ERR2221143.contigs.RAST.CDS.3017.
- 5-Methylthio-5-deoxy-D-ribose 1-phosphate <=> 5-Methylthio-5-deoxy-D-ribulose 1-phosphate in the cytosol. 5-Methylthioribose-1-Phosphate Isomerase (EC 5.3.1.23), encoded by ERR2221143.contigs.RAST.CDS.3016.
- NADP+ + L-proline <=> 1-Pyrroline-5-carboxylate + 2 H+ + NADPH in the cytosol. L-ProlineNADP+ 5-oxidoreductase (EC 1.5.1.2), encoded by ERR2221143.contigs.RAST.CDS.2741.
- NAD+ + L-proline => 1-Pyrroline-5-carboxylate + 2 H+ + NADH in the cytosol. L-ProlineNAD+ 5-Oxidoreductase (EC 1.5.1.2, 1.5.99.8), encoded by ERR2221143.contigs.RAST.CDS.2741.